# Cardiolipin Biosynthesis CL(18:2(9Z,12Z)/18:4(6Z,9Z,12Z,15Z)/20:5(5Z,8Z,11Z,14Z,17Z)/20:3(11Z,14Z,17Z)) (SMP0325949, PW331637)

Organism: Mus musculus
Category: Metabolite Pathway / Metabolic
Propagated by homology from PW245632

## Reactions among these elements
1. Dihydroxyacetone phosphate + NADH => Glycerol 3-phosphate + NAD; catalyst: Glycerol-3-phosphate dehydrogenase [NAD(+)], cytoplasmic (Gpd1)
2. Linoleoyl-CoA + Glycerol 3-phosphate => Coenzyme A + LysoPA(18:2(9Z,12Z)/0:0); catalyst: Glycerol-3-phosphate acyltransferase (Gpam), glycerol-3-phosphate acyltransferase
3. LysoPA(18:2(9Z,12Z)/0:0) + Stearidonoyl-CoA => Coenzyme A + PA(18:2(9Z,12Z)/18:4(6Z,9Z,12Z,15Z)); catalyst: 1-Acyl-sn-glycerol-3-phosphate acyltransferase epsilon

## Proteins
Glycerol-3-phosphate dehydrogenase [NAD(+)], cytoplasmic (Gpd1, P13707); Glycerol-3-phosphate dehydrogenase [NAD(+)], cytoplasmic (Gpd1, Q5DTS5); 1-Acyl-sn-glycerol-3-phosphate acyltransferase epsilon (Agpat5, Q9D1E8); 1-acyl-sn-glycerol-3-phosphate acyltransferase epsilon (Agpat5, Q8CGN6); Phosphatidate cytidylyltransferase 2 (Cds2, Q99L43); Phosphatidate cytidylyltransferase 2 (Cds2, Q6NSU1); CDP-diacylglycerol--glycerol-3-phosphate 3-phosphatidyltransferase, mitochondrial (Pgs1, Q8BHF7); CDP-diacylglycerol--glycerol-3-phosphate 3-phosphatidyltransferase, mitochondrial (Pgs1, Q8R4R7); Phosphatidylglycerophosphatase and protein-tyrosine phosphatase 1 (Ptpmt1, Q66GT5); Phosphatidylglycerophosphatase and protein-tyrosine phosphatase 1 (Ptpmt1, Q9D622); Glycerol-3-phosphate acyltransferase; Cardiolipin synthase

## Genes in the diagram
Gpam, Crls1

## Metabolites
Coenzyme A; Cytidine monophosphate; Cytidine triphosphate; Dihydroxyacetone phosphate; Glycerol 3-phosphate; Hydrogen Ion; Linoleoyl-CoA; LysoPA(18:2(9Z,12Z)/0:0); NAD; NADH; PA(18:2(9Z,12Z)/18:4(6Z,9Z,12Z,15Z)); PG(16:0/16:0); Phosphate; Pyrophosphate; Stearidonoyl-CoA; Water

## Summary
Cardiolipin (CL) is an important component of the inner mitochondrial membrane where it constitutes about 20% of the total lipid composition. It is essential for the optimal function of numerous enzymes that are involved in mitochondrial energy metabolism (Wikipedia). Cardiolipin biosynthesis occurs mainly in the mitochondria, but there also exists an alternative synthesis route for CDP-diacylglycerol that takes place in the endoplasmic reticulum. This second route may supplement this pathway. All membrane-localized enzymes are coloured dark green in the image. First, dihydroxyacetone phosphate (or glycerone phosphate) from glycolysis is used by the cytosolic enzyme glycerol-3-phosphate dehydrogenase [NAD(+)] to synthesize sn-glycerol 3-phosphate. Second, the mitochondrial outer membrane enzyme glycerol-3-phosphate acyltransferase esterifies an acyl-group to the sn-1 position of sn-glycerol 3-phosphate to form 1-acyl-sn-glycerol 3-phosphate (lysophosphatidic acid or LPA). Third, the enzyme 1-acyl-sn-glycerol-3-phosphate acyltransferase converts LPA into phosphatidic acid (PA or 1,2-diacyl-sn-glycerol 3-phosphate) by esterifying an acyl-group to the sn-2 position of the glycerol backbone. PA is then transferred to the inner mitochondrial membrane to continue cardiolipin synthesis. Fourth, magnesium-dependent phosphatidate cytidylyltransferase catalyzes the conversion of PA into CDP-diacylglycerol. Fifth, CDP-diacylglycerol--glycerol-3-phosphate 3-phosphatidyltransferase synthesizes phosphatidylglycerophosphate (PGP). Sixth, phosphatidylglycerophosphatase and protein-tyrosine phosphatase dephosphorylates PGP to form phosphatidylglycerol (PG). Last, cardiolipin synthase catalyzes the synthesis of cardiolipin by transferring a phosphatidyl group from a second CDP-diacylglycerol to PG. It requires a divalent metal cation cofactor.

## References
PMID 3027100, PMID 3755721, PMID 3015943, PMID 1721057, PMID 16682971, PMID 16141072